EMBL GEMs Acetivibrio ethanolgignens ACET 33324: Cysteine Metabolism
Organism: Acetivibrio ethanolgignens ACET 33324
6 reactions and 7 genes.
The model file names no subsystems; reactions are grouped by the subsystem or pathway that their identifiers have in BiGG, VMH, KEGG or MetaCyc, so a group may be only a fragment of its pathway.

1. Alanyl aminopeptidase (cys-gly), EC 3.4.13.18
   Cys-Gly + H2O → L-Cysteine + Glycine  (cytosol)
   Genes: WP_058352565.1 or WP_058353149.1

2. Cysteine desulfurase
   L-Cysteine → L-Alanine + Sulfur  (cytosol)
   Genes: WP_058351974.1

3. Sulfate adenyltransferase, EC 2.7.7.4
   ATP + GTP + H2O + Sulfate → Adenosine 5'-phosphosulfate + GDP + Phosphate + Diphosphate  (cytosol)
   Genes: WP_058353289.1

4. Serine O-acetyltransferase, EC 2.3.1.30
   Acetyl-CoA + L-Serine ⇌ O-Acetyl-L-serine + CoA  (cytosol)
   Genes: WP_058352719.1

5. Cysteine synthase, EC 2.5.1.65
   O-Acetyl-L-serine + Hydrogen sulfide → Acetate + L-Cysteine + H+  (cytosol)
   Genes: WP_058351898.1

6. O-acetyl-L-serine sulfhydrylase, EC 2.5.1.47
   O-Acetyl-L-serine + Thiosulfate → Acetate + S-Sulfo-L-cysteine  (cytosol)
   Genes: WP_058351156.1